Pathway: Biosynthesis of secondary metabolites - Chiloscyllium punctatum (brownbanded bambooshark) (part 2 of 2)
KEGG pathway cpun01110
Organism: Chiloscyllium punctatum (brownbanded bambooshark) (Eukaryotes > Animals > other Vertebrates > Cartilaginous fishes)
Derived from the reference map by orthology, which does not show that the pathway is active here.

Further reactions:
* Links Triacylglycerol and 1,2-Diacyl-sn-glycerol. Triacylglycerol + H2O <=> 1,2-Diacyl-sn-glycerol + Fatty acid (R02250, EC 3.1.1.3). Catalysed by bile salt-stimulated lipase: 140469306; patatin-like phospholipase domain-containing protein 3: pnpla3 (140458175), 140467068; patatin-like phospholipase domain-containing protein 2: 140467070, pnpla2 (140493500); endothelial lipase: 140480005.
* 1,2-Diacyl-sn-glycerol <=> Phosphatidate. Phosphatidate + H2O <=> 1,2-Diacyl-sn-glycerol + Orthophosphate (R02239, EC 3.1.3.4). Catalysed by phospholipid phosphatase: 140468019, plpp1a (140477515), plpp3 (140479949), 140494704; phosphatidate phosphatase LPIN: 140462939, lpin1a (140466074), lpin2 (140477099); diacylglycerol diphosphate phosphatase / phosphatidate phosphatase: 140459625, plpp4 (140463472).
* Phosphatidylserine <=> Phosphatidylethanolamine. Phosphatidylserine <=> Phosphatidylethanolamine + CO2 (R02055, EC 4.1.1.65). Catalysed by phosphatidylserine decarboxylase: pisd (140487808).
* Phosphatidylethanolamine <=> Phosphatidate. Phosphatidylethanolamine + H2O <=> Ethanolamine + Phosphatidate (R02051, EC 3.1.4.4). Catalysed by phospholipase D3/4: 140476283.
* Phosphatidylcholine <=> Phosphatidate. Phosphatidylcholine + H2O <=> Phosphatidate + Choline (R01310, EC 3.1.4.4). Catalysed by phospholipase D3/4: 140476283.
* Phosphatidate <=> 1-Acyl-sn-glycerol 3-phosphate. Phosphatidate + CoA <=> 1-Acyl-sn-glycerol 3-phosphate + Acyl-CoA (R02241, EC 2.3.1.51). Catalysed by lysophosphatidate acyltransferase: agpat2 (140469542); lysophospholipid acyltransferase 1/2: 140453524, 140465662; lysophosphatidic acid acyltransferase / lysophosphatidylinositol acyltransferase: agpat4 (140483169), 140486549; lysophosphatidiate acyltransferase: agpat5 (140464954).
* 1,2-Diacyl-sn-glycerol <=> Phosphatidate. ATP + 1,2-Diacyl-sn-glycerol <=> ADP + Phosphatidate (R02240, EC 2.7.1.107). Catalysed by diacylglycerol kinase (ATP): 140479079, dgkh (140486133).
* Links Triacylglycerol and 1,2-Diacyl-sn-glycerol. Triacylglycerol + CoA <=> 1,2-Diacyl-sn-glycerol + Acyl-CoA (R02251, EC 2.3.1.20). Catalysed by diacylglycerol O-acyltransferase 2: dgat2 (140481112), 140492362.
* Phosphatidylcholine <=> (9Z,12Z,15Z)-Octadecatrienoic acid. Phosphatidylcholine + H2O <=> 1-Acyl-sn-glycero-3-phosphocholine + (9Z,12Z,15Z)-Octadecatrienoic acid (R07859, EC 3.1.1.4). Catalysed by secretory phospholipase A2: pla2g12b (140484729), 140487651; phospholipase B1, membrane-associated: plb1 (140457247), 140476136; cytosolic phospholipase A2: 140475995; calcium-independent phospholipase A2: pla2g6 (140489281); HRAS-like suppressor 3: 140453811.
* Phosphatidylcholine <=> (9Z,12Z,15Z)-Octadecatrienoic acid. Phosphatidylcholine + H2O <=> 2-Acyl-sn-glycero-3-phosphocholine + (9Z,12Z,15Z)-Octadecatrienoic acid (R07860, EC 3.1.1.32). Catalysed by HRAS-like suppressor 3: 140453811.
* Phosphatidylethanolamine <=> 1,2-Diacyl-sn-glycerol. Phosphatidylethanolamine + H2O <=> 1,2-Diacyl-sn-glycerol + Ethanolamine phosphate (R02052, EC 3.1.4.62). Catalysed by sphingomyelin synthase / ceramide phosphoethanolamine synthase / phosphatidylethanolamine phospholipase C: sgms1b (140463616), sgms2a (140485608); ceramide phosphoethanolamine synthase / phosphatidylethanolamine phospholipase C: samd8a (140484669).
* Phosphatidylethanolamine <=> Phosphatidyl-N-methylethanolamine. S-Adenosyl-L-methionine + Phosphatidylethanolamine <=> S-Adenosyl-L-homocysteine + Phosphatidyl-N-methylethanolamine (R02056, EC 2.1.1.17). Catalysed by phosphatidylethanolamine/phosphatidyl-N-methylethanolamine N-methyltransferase: pemt (140464433).
* Phosphatidyl-N-methylethanolamine <=> Phosphatidyl-N-dimethylethanolamine. S-Adenosyl-L-methionine + Phosphatidyl-N-methylethanolamine <=> S-Adenosyl-L-homocysteine + Phosphatidyl-N-dimethylethanolamine (R03424, EC 2.1.1.71). Catalysed by phosphatidylethanolamine/phosphatidyl-N-methylethanolamine N-methyltransferase: pemt.
* Phosphatidyl-N-dimethylethanolamine <=> Phosphatidylcholine. S-Adenosyl-L-methionine + Phosphatidyl-N-dimethylethanolamine <=> S-Adenosyl-L-homocysteine + Phosphatidylcholine (R01320, EC 2.1.1.71). Catalysed by phosphatidylethanolamine/phosphatidyl-N-methylethanolamine N-methyltransferase: pemt.
* Phosphatidylethanolamine <=> 1,2-Diacyl-sn-glycerol. CDP-ethanolamine + 1,2-Diacyl-sn-glycerol <=> CMP + Phosphatidylethanolamine (R02057, EC 2.7.8.1). Catalysed by ethanolaminephosphotransferase: selenoi (140466960); choline/ethanolamine phosphotransferase: 140467252.
* Phosphatidylserine <=> Phosphatidylethanolamine. Phosphatidylethanolamine + L-Serine <=> Phosphatidylserine + Ethanolamine (R07376, EC 2.7.8.29). Catalysed by phosphatidylserine synthase 2: ptdss2 (140493490).
* ADP <=> ATP. ATP + NDP <=> ADP + Nucleoside triphosphate (R00331, EC 2.7.4.6). Catalysed by nucleoside-diphosphate kinase: 140474845.
* L-Ornithine <=> L-Glutamate 5-semialdehyde. L-Ornithine + 2-Oxoglutarate <=> L-Glutamate 5-semialdehyde + L-Glutamate (R00667, EC 2.6.1.13). Catalysed by ornithine--oxo-acid transaminase: oat (140463498).
* L-Glutamate 5-semialdehyde <=> L-Glutamyl 5-phosphate. L-Glutamate 5-semialdehyde + Orthophosphate + NADP+ <=> L-Glutamyl 5-phosphate + NADPH + H+ (R03313, EC 1.2.1.41). Catalysed by delta-1-pyrroline-5-carboxylate synthetase: aldh18a1.
* N-Methylputrescine <=> 1-Methylpyrrolinium. N-Methylputrescine + Oxygen + H+ <=> 1-Methylpyrrolinium + Hydrogen peroxide + Ammonia (R04027, EC 1.4.3.21). Catalysed by primary-amine oxidase: 140465777.
* S-Adenosylmethioninamine + Putrescine <=> Spermidine. S-Adenosylmethioninamine + Putrescine <=> 5'-Methylthioadenosine + Spermidine (R01920, EC 2.5.1.16). Catalysed by spermidine synthase: srm (140487151).
* sn-Glycerol 3-phosphate <=> Glycerone phosphate. sn-Glycerol 3-phosphate + NAD+ <=> Glycerone phosphate + NADH + H+ (R00842, EC 1.1.1.8). Catalysed by glycerol-3-phosphate dehydrogenase (NAD+): gpd1c (140480638).
* sn-Glycerol 3-phosphate <=> Glycerone phosphate. sn-Glycerol 3-phosphate + FAD <=> Glycerone phosphate + FADH2 (R00848, EC 1.1.5.3). Catalysed by glycerol-3-phosphate dehydrogenase: gpd2 (140482241).
* sn-Glycerol 3-phosphate <=> 1-Acyl-sn-glycerol 3-phosphate. sn-Glycerol 3-phosphate + Acyl-CoA <=> 1-Acyl-sn-glycerol 3-phosphate + CoA (R00851, EC 2.3.1.15). Catalysed by glycerol-3-phosphate O-acyltransferase 1/2: 140459688, gpam (140463409).
* 3,4-Dihydroxy-5-polyprenylbenzoate <=> 3-Methoxy-4-hydroxy-5-polyprenylbenzoate. 3,4-Dihydroxy-5-polyprenylbenzoate + S-Adenosyl-L-methionine <=> 3-Methoxy-4-hydroxy-5-polyprenylbenzoate + S-Adenosyl-L-homocysteine (R08771, EC 2.1.1.114). Catalysed by polyprenyldihydroxybenzoate methyltransferase / 3-demethylubiquinol 3-O-methyltransferase: coq3 (140460343).
* 3-Methoxy-4-hydroxy-5-polyprenylbenzoate <=> 2-Polyprenyl-6-methoxyphenol. 3-Methoxy-4-hydroxy-5-polyprenylbenzoate <=> 2-Polyprenyl-6-methoxyphenol + CO2 (R08772, EC 4.1.1.130). Catalysed by 4-hydroxy-3-methoxy-5-polyprenylbenzoate decarboxylase: coq4 (140469599).
* 2-Polyprenyl-6-methoxy-1,4-benzoquinone <=> 2-Polyprenyl-3-methyl-6-methoxy-1,4-benzoquinone. 2-Polyprenyl-6-methoxy-1,4-benzoquinone + S-Adenosyl-L-methionine <=> 2-Polyprenyl-3-methyl-6-methoxy-1,4-benzoquinone + S-Adenosyl-L-homocysteine (R08774). Catalysed by 2-methoxy-6-polyprenyl-1,4-benzoquinol methylase: coq5.
* 2-Polyprenyl-3-methyl-5-hydroxy-6-methoxy-1,4-benzoquinone <=> Ubiquinone. 2-Polyprenyl-3-methyl-5-hydroxy-6-methoxy-1,4-benzoquinone + S-Adenosyl-L-methionine <=> Ubiquinone + S-Adenosyl-L-homocysteine (R08781, EC 2.1.1.64). Catalysed by polyprenyldihydroxybenzoate methyltransferase / 3-demethylubiquinol 3-O-methyltransferase: coq3.
* 2-Polyprenyl-3-methyl-6-methoxy-1,4-benzoquinone <=> 2-Polyprenyl-3-methyl-5-hydroxy-6-methoxy-1,4-benzoquinone. 2-Polyprenyl-3-methyl-6-methoxy-1,4-benzoquinone + NADH + Oxygen <=> 2-Polyprenyl-3-methyl-5-hydroxy-6-methoxy-1,4-benzoquinone + NAD+ + H2O (R13408, EC 1.14.13.253). Catalysed by 3-demethoxyubiquinone 3-hydroxylase (NADH): coq7 (140464729).
* D-Glyceraldehyde 3-phosphate + D-Fructose 6-phosphate <=> D-Erythrose 4-phosphate + D-Xylulose 5-phosphate. D-Fructose 6-phosphate + D-Glyceraldehyde 3-phosphate <=> D-Erythrose 4-phosphate + D-Xylulose 5-phosphate (R01067, EC 2.2.1.1). Catalysed by transketolase: 140483760.
* D-Glyceraldehyde 3-phosphate + Sedoheptulose 7-phosphate <=> D-Xylulose 5-phosphate + D-Ribose 5-phosphate. Sedoheptulose 7-phosphate + D-Glyceraldehyde 3-phosphate <=> D-Ribose 5-phosphate + D-Xylulose 5-phosphate (R01641, EC 2.2.1.1). Catalysed by transketolase: 140483760.
* D-Ribose 5-phosphate <=> 5-Phospho-alpha-D-ribose 1-diphosphate. ATP + D-Ribose 5-phosphate <=> AMP + 5-Phospho-alpha-D-ribose 1-diphosphate (R01049, EC 2.7.6.1). Catalysed by ribose-phosphate pyrophosphokinase: 140486164, prps1b (140495891).
* D-Ribose 5-phosphate <=> D-Ribulose 5-phosphate (R01056, EC 5.3.1.6). Catalysed by ribose 5-phosphate isomerase A: rpia (140481181).
* D-Glyceraldehyde 3-phosphate + Sedoheptulose 7-phosphate <=> D-Erythrose 4-phosphate + D-Fructose 6-phosphate. Sedoheptulose 7-phosphate + D-Glyceraldehyde 3-phosphate <=> D-Erythrose 4-phosphate + D-Fructose 6-phosphate (R08575, EC 2.2.1.2). Catalysed by transaldolase: taldo1 (140493588).
* L-2-Aminoadipate <=> 2-Oxoadipate. L-2-Aminoadipate + 2-Oxoglutarate <=> 2-Oxoadipate + L-Glutamate (R01939, EC 2.6.1.39). Catalysed by kynurenine/2-aminoadipate aminotransferase: aadat (140494963).
* 2-Oxoadipate <=> Glutaryl-CoA. 2-Oxoadipate + CoA + NAD+ <=> Glutaryl-CoA + CO2 + NADH + H+ (R01933, EC 1.2.1.-). Catalysed by dihydrolipoyl dehydrogenase: dld; 2-oxoglutarate dehydrogenase E2 component (dihydrolipoamide succinyltransferase): dlst; 2-oxoadipate dehydrogenase E1 component: dhtkd1 (140467012).
* Glutaryl-CoA <=> Crotonoyl-CoA. Glutaryl-CoA + Electron-transferring flavoprotein <=> Crotonoyl-CoA + Reduced electron-transferring flavoprotein + CO2 (R02488, EC 1.3.8.6). Catalysed by glutaryl-CoA dehydrogenase: gcdhb (140468067).
* L-2-Aminoadipate 6-semialdehyde <=> N6-(L-1,3-Dicarboxypropyl)-L-lysine. N6-(L-1,3-Dicarboxypropyl)-L-lysine + NAD+ + H2O <=> L-Glutamate + L-2-Aminoadipate 6-semialdehyde + NADH + H+ (R02313, EC 1.5.1.9). Catalysed by alpha-aminoadipic semialdehyde synthase: aass (140458183).
* N6-(L-1,3-Dicarboxypropyl)-L-lysine <=> L-Lysine. N6-(L-1,3-Dicarboxypropyl)-L-lysine + NADP+ + H2O <=> L-Lysine + 2-Oxoglutarate + NADPH + H+ (R00716, EC 1.5.1.8). Catalysed by alpha-aminoadipic semialdehyde synthase: aass.
* L-2-Aminoadipate <=> L-2-Aminoadipate 6-semialdehyde. L-2-Aminoadipate 6-semialdehyde + NAD+ + H2O <=> L-2-Aminoadipate + NADH + H+ (R03102, EC 1.2.1.31). Catalysed by aldehyde dehydrogenase family 7 member A1: aldh7a1.
* L-2-Aminoadipate <=> L-2-Aminoadipate 6-semialdehyde. L-2-Aminoadipate 6-semialdehyde + NADP+ + H2O <=> L-2-Aminoadipate + NADPH + H+ (R03103, EC 1.2.1.31). Catalysed by aldehyde dehydrogenase family 7 member A1: aldh7a1.
* Cephalosporin C <=> (7R)-7-(5-Carboxy-5-oxopentanoyl)aminocephalosporinate. Cephalosporin C + H2O + Oxygen <=> (7R)-7-(5-Carboxy-5-oxopentanoyl)aminocephalosporinate + Ammonia + Hydrogen peroxide (R07400, EC 1.4.3.3). Catalysed by D-amino-acid oxidase: dao.2 (140488126).
* S-Adenosyl-L-methionine <=> S-Adenosylmethioninamine. S-Adenosyl-L-methionine + H+ <=> S-Adenosylmethioninamine + CO2 (R00178, EC 4.1.1.50). Catalysed by S-adenosylmethionine decarboxylase: amd1 (140457978).
* L-Arginine <=> Urea + L-Ornithine. L-Arginine + H2O <=> L-Ornithine + Urea (R00551, EC 3.5.3.1). Catalysed by arginase: arg2 (140476455), 140482842.
* L-Arginine <=> L-Citrulline. 2 L-Arginine + 4 Oxygen + 3 NADPH + 3 H+ <=> 2 Nitric oxide + 2 L-Citrulline + 3 NADP+ + 4 H2O (R00557, EC 1.14.13.39). Catalysed by nitric-oxide synthase, brain: nos1 (140487899), 140495790; nitric-oxide synthase, inducible: nos2b (140491547).
* Propanoyl-CoA <=> (S)-Methylmalonyl-CoA. ATP + Propanoyl-CoA + HCO3- <=> ADP + Orthophosphate + (S)-Methylmalonyl-CoA (R01859, EC 6.4.1.3). Catalysed by propionyl-CoA carboxylase alpha subunit: pcca (140481597); propionyl-CoA carboxylase beta subunit: pccb (140479066).
* Isocitrate <=> Oxalosuccinate. Isocitrate + NADP+ <=> Oxalosuccinate + NADPH + H+ (R01899, EC 1.1.1.42). Catalysed by isocitrate dehydrogenase: idh2 (140468758), idh1 (140481990), 140483617.
* Oxalosuccinate <=> 2-Oxoglutarate. Oxalosuccinate <=> 2-Oxoglutarate + CO2 (R00268, EC 1.1.1.42). Catalysed by isocitrate dehydrogenase: idh2, idh1, 140483617.
* (S)-Malate <=> Fumarate. (S)-Malate <=> Fumarate + H2O (R01082, EC 4.2.1.2). Catalysed by fumarate hydratase, class II: fh (140482866).
* D-Glucose 1-phosphate <=> alpha-D-Glucose 6-phosphate (R00959, EC 5.4.2.2). Catalysed by phosphoglucomutase: pgm1 (140479811); phosphoglucomutase / phosphopentomutase: pgm2 (140471190).
* alpha-D-Glucose 6-phosphate <=> beta-D-Glucose 6-phosphate (R02739, EC 5.3.1.9). Catalysed by glucose-6-phosphate isomerase: 140496264.
* beta-D-Glucose 6-phosphate <=> D-Glucono-1,5-lactone 6-phosphate. beta-D-Glucose 6-phosphate + NADP+ <=> D-Glucono-1,5-lactone 6-phosphate + NADPH + H+ (R02736, EC 1.1.1.363, 1.1.1.49). Catalysed by glucose-6-phosphate 1-dehydrogenase: 140475044; hexose-6-phosphate dehydrogenase: h6pd (140486935).
* D-Glucono-1,5-lactone 6-phosphate <=> 6-Phospho-D-gluconate. D-Glucono-1,5-lactone 6-phosphate + H2O <=> 6-Phospho-D-gluconate (R02035, EC 3.1.1.31). Catalysed by 6-phosphogluconolactonase: pgls (140468152); hexose-6-phosphate dehydrogenase: h6pd.
* 6-Phospho-D-gluconate <=> D-Ribulose 5-phosphate. 6-Phospho-D-gluconate + NADP+ <=> D-Ribulose 5-phosphate + CO2 + NADPH + H+ (R01528, EC 1.1.1.44). Catalysed by 6-phosphogluconate dehydrogenase: pgd (140486919).
* 6-Phospho-D-gluconate <=> D-Ribulose 5-phosphate. 6-Phospho-D-gluconate + NAD+ <=> D-Ribulose 5-phosphate + CO2 + NADH + H+ (R10221, EC 1.1.1.343). Catalysed by 6-phosphogluconate dehydrogenase: pgd.
* beta-D-Glucose 6-phosphate <=> D-Glucono-1,5-lactone 6-phosphate. beta-D-Glucose 6-phosphate + NAD+ <=> D-Glucono-1,5-lactone 6-phosphate + NADH + H+ (R10907, EC 1.1.1.363). Catalysed by glucose-6-phosphate 1-dehydrogenase: 140475044.
* alpha-D-Glucose 6-phosphate <=> beta-D-Fructose 6-phosphate (R02740, EC 5.3.1.9). Catalysed by glucose-6-phosphate isomerase: 140496264.
* alpha-D-Glucose 6-phosphate <=> D-Fructose 6-phosphate (R13199, EC 5.3.1.9). Catalysed by glucose-6-phosphate isomerase: 140496264.
* D-Glucose 1-phosphate <=> D-Glucose 6-phosphate (R08639, EC 5.4.2.2). Catalysed by phosphoglucomutase: pgm1.
* D-Glucose 6-phosphate <=> D-Glucose. ATP + D-Glucose <=> ADP + D-Glucose 6-phosphate (R00299, EC 2.7.1.2). Catalysed by glucokinase: gck (140459684).
* D-Gluconic acid <=> 6-Phospho-D-gluconate. ATP + D-Gluconic acid <=> ADP + 6-Phospho-D-gluconate (R01737, EC 2.7.1.12). Catalysed by gluconokinase: 140486419.
* D-Glucose 6-phosphate <=> D-Glucose. D-Glucose 6-phosphate + H2O <=> D-Glucose + Orthophosphate (R00303, EC 3.1.3.9). Catalysed by glucose-6-phosphatase: 140465778.
* D-Glucose 6-phosphate <=> D-Fructose 6-phosphate (R00771, EC 5.3.1.9). Catalysed by glucose-6-phosphate isomerase: 140496264.
* D-Glucose 6-phosphate <=> 1D-myo-Inositol 3-phosphate (R07324, EC 5.5.1.4). Catalysed by myo-inositol-1-phosphate synthase: 140494812.
* 1D-myo-Inositol 3-phosphate <=> myo-Inositol. 1D-myo-Inositol 3-phosphate + H2O <=> myo-Inositol + Orthophosphate (R01187, EC 3.1.3.25). Catalysed by myo-inositol-1(or 4)-monophosphatase: impa2 (140476907), impa1 (140477087).
* Starch <=> D-Glucose 1-phosphate. Starch + Orthophosphate <=> Amylose + D-Glucose 1-phosphate (R02111, EC 2.4.1.1). Catalysed by glycogen phosphorylase: 140457030, pygl (140476300), pygb (140483220); glycogen debranching enzyme: agla (140480034).
* Starch <=> Maltose + Dextrin. Starch <=> Dextrin + Maltose (R02112, EC 3.2.1.1). Catalysed by alpha-amylase: 140480163.
* Maltodextrin <=> Maltose. Maltodextrin + H2O <=> Maltose (R11262, EC 3.2.1.1). Catalysed by alpha-amylase: 140480163.
* alpha,alpha-Trehalose <=> D-Glucose. alpha,alpha-Trehalose + H2O <=> 2 D-Glucose (R00010, EC 3.2.1.28). Catalysed by alpha,alpha-trehalase: treh (140494244).
* Succinate <=> Succinyl-CoA. GTP + Succinate + CoA <=> GDP + Orthophosphate + Succinyl-CoA (R00432, EC 6.2.1.4). Catalysed by succinyl-CoA synthetase alpha subunit: suclg1 (140481174).
* Succinate <=> Succinyl-CoA. ITP + Succinate + CoA <=> IDP + Orthophosphate + Succinyl-CoA (R00727, EC 6.2.1.4). Catalysed by succinyl-CoA synthetase alpha subunit: suclg1.
* Succinate <=> Fumarate. Quinone + Succinate <=> Hydroquinone + Fumarate (R02164, EC 1.3.5.1). Catalysed by succinate dehydrogenase (ubiquinone) flavoprotein subunit: sdha (140477381); succinate dehydrogenase (ubiquinone) iron-sulfur subunit: sdhb (140487107); succinate dehydrogenase (ubiquinone) membrane anchor subunit: sdhdb (140494233).
* L-Threonine <=> Glycine. L-Threonine <=> Glycine + Acetaldehyde (R00751, EC 4.1.2.48). Catalysed by threonine aldolase: tha1 (140464061).
* L-Threonine <=> 2-Oxobutanoate. L-Threonine <=> 2-Oxobutanoate + Ammonia (R00996, EC 4.3.1.19). Catalysed by threonine dehydratase: 140484595; L-serine/L-threonine ammonia-lyase: sdsl.
* Fe-coproporphyrin III <=> Coproporphyrin III. Fe-coproporphyrin III + 2 H+ <=> Coproporphyrin III + Fe2+ (R11329, EC 4.99.1.9). Catalysed by protoporphyrin/coproporphyrin ferrochelatase: fech.
* Aminofructose 6-phosphate <=> Iminoerythrose 4-phosphate. Aminofructose 6-phosphate + D-Ribose 5-phosphate <=> Iminoerythrose 4-phosphate + Sedoheptulose 7-phosphate (R06590, EC 2.2.1.1). Catalysed by transketolase: 140483760.
* Cadaverine <=> 5-Aminopentanal. Cadaverine + H2O + Oxygen <=> 5-Aminopentanal + Ammonia + Hydrogen peroxide (R06740, EC 1.4.3.21). Catalysed by primary-amine oxidase: 140465777.
* AMP <=> ADP. ADP + H2O <=> AMP + Orthophosphate (R00122, EC 3.6.1.5). Catalysed by apyrase: entpd1, 140469281, entpd3.
* AMP <=> ADP. ATP + AMP <=> 2 ADP (R00127, EC 2.7.4.3). Catalysed by adenylate kinase: ak6 (140483709).
* AMP <=> IMP. AMP + H2O <=> IMP + Ammonia (R00181, EC 3.5.4.6). Catalysed by AMP deaminase: ampd1 (140467196), 140467429, ampd3a (140493699).
* IMP <=> 1-(5'-Phosphoribosyl)-5-formamido-4-imidazolecarboxamide. IMP + H2O <=> 1-(5'-Phosphoribosyl)-5-formamido-4-imidazolecarboxamide (R01127, EC 3.5.4.10). Catalysed by phosphoribosylaminoimidazolecarboxamide formyltransferase / IMP cyclohydrolase: atic (140481927).
* Xanthosine 5'-phosphate <=> Xanthine. Xanthosine 5'-phosphate + Diphosphate <=> Xanthine + 5-Phospho-alpha-D-ribose 1-diphosphate (R02142, EC 2.4.2.8). Catalysed by hypoxanthine phosphoribosyltransferase: hprt1 (140496102), hprt1l (140496286).
* Xanthosine 5'-phosphate <=> Xanthosine. Xanthosine 5'-phosphate + H2O <=> Xanthosine + Orthophosphate (R02719, EC 3.1.3.5). Catalysed by 5'-nucleotidase: 140479150; 5'-nucleotidase: nt5e (140483143).
* AMP <=> ADP. Nucleoside triphosphate + AMP <=> NDP + ADP (R00333, EC 2.7.4.10). Catalysed by nucleoside-triphosphate--adenylate kinase: ak3 (140490461).
* L-Asparagine <=> L-Aspartate. L-Asparagine + H2O <=> L-Aspartate + Ammonia (R00485, EC 3.5.1.1). Catalysed by L-asparaginase / beta-aspartyl-peptidase: asrgl1 (140468580).
* N-Acetylornithine <=> L-Ornithine. N-Acetylornithine + H2O <=> Acetate + L-Ornithine (R00669, EC 3.5.1.14). Catalysed by aminoacylase: 140483929.
* (S)-Lactate <=> Pyruvate. (S)-Lactate + NAD+ <=> Pyruvate + NADH + H+ (R00703, EC 1.1.1.27). Catalysed by L-lactate dehydrogenase: ldha (140493542).
* Ethanol <=> Acetaldehyde. Ethanol + NADP+ <=> Acetaldehyde + NADPH + H+ (R00746, EC 1.1.1.2). Catalysed by alcohol dehydrogenase (NADP+): akr1a1a (140478463), akr1a1b (140479947).
* Ethanol <=> Acetaldehyde. Ethanol + NAD+ <=> Acetaldehyde + NADH + H+ (R00754, EC 1.1.1.1). Catalysed by S-(hydroxymethyl)glutathione dehydrogenase / alcohol dehydrogenase: 140485573.
* 5-Phosphoribosylamine <=> 5-Phospho-alpha-D-ribose 1-diphosphate. 5-Phosphoribosylamine + Diphosphate + L-Glutamate <=> L-Glutamine + 5-Phospho-alpha-D-ribose 1-diphosphate + H2O (R01072, EC 2.4.2.14). Catalysed by amidophosphoribosyltransferase: ppat (140476883).
* L-Leucine <=> 4-Methyl-2-oxopentanoate. L-Leucine + 2-Oxoglutarate <=> 4-Methyl-2-oxopentanoate + L-Glutamate (R01090, EC 2.6.1.42). Catalysed by branched-chain amino acid aminotransferase: bcat1, 140489436.
* Butanoyl-CoA <=> Crotonoyl-CoA. Butanoyl-CoA + FAD <=> FADH2 + Crotonoyl-CoA (R01175, EC 1.3.3.6, 1.3.8.1, 1.3.8.7). Catalysed by acyl-CoA oxidase: acox1, acox3; butyryl-CoA dehydrogenase: acads (140487878); acyl-CoA dehydrogenase: acadm (140480152); short-chain 2-methylacyl-CoA dehydrogenase: acadsb (140463487).
* alpha-D-Glucose <=> beta-D-Glucose (R01602, EC 5.1.3.3). Catalysed by aldose 1-epimerase: galm (140483209).
* beta-D-Glucose <=> beta-D-Glucose 6-phosphate. ATP + beta-D-Glucose <=> ADP + beta-D-Glucose 6-phosphate (R01600, EC 2.7.1.2). Catalysed by glucokinase: gck.
* beta-D-Glucose <=> beta-D-Glucose 6-phosphate. beta-D-Glucose + ADP <=> beta-D-Glucose 6-phosphate + AMP (R09086, EC 2.7.1.147). Catalysed by ADP-dependent glucokinase: adpgk (140458358), adpgk2 (140482853).
* alpha-D-Glucose <=> alpha-D-Glucose 6-phosphate. ATP + alpha-D-Glucose <=> ADP + alpha-D-Glucose 6-phosphate (R01786, EC 2.7.1.2). Catalysed by glucokinase: gck.
* (S)-3-Hydroxybutanoyl-CoA <=> Acetoacetyl-CoA. (S)-3-Hydroxybutanoyl-CoA + NAD+ <=> Acetoacetyl-CoA + NADH + H+ (R01975, EC 1.1.1.35). Catalysed by 3-hydroxyacyl-CoA dehydrogenase: hadh (140485609).
* 2-Hexaprenyl-3-methyl-5-hydroxy-6-methoxy-1,4-benzoquinone <=> Ubiquinone-6. 2-Hexaprenyl-3-methyl-5-hydroxy-6-methoxy-1,4-benzoquinone + S-Adenosyl-L-methionine <=> Ubiquinone-6 + S-Adenosyl-L-homocysteine (R02175, EC 2.1.1.64). Catalysed by polyprenyldihydroxybenzoate methyltransferase / 3-demethylubiquinol 3-O-methyltransferase: coq3.
* Bilirubin <=> Bilirubin beta-diglucuronide. 2 UDP-glucuronate + Bilirubin <=> 2 UDP + Bilirubin beta-diglucuronide (R02389, EC 2.4.1.17). Catalysed by glucuronosyltransferase: 140481881, 140490617, 140491811.
* Bilirubin beta-diglucuronide <=> D-Urobilinogen. Bilirubin beta-diglucuronide + 2 H2O + 3 Reduced acceptor <=> D-Urobilinogen + 2 D-Glucuronate + 3 Acceptor (R04979, EC 3.2.1.31). Catalysed by beta-glucuronidase: gusb (140491426).
* Bilirubin <=> Biliverdin. Bilirubin + NAD+ <=> Biliverdin + NADH + H+ (R02391, EC 1.3.1.24). Catalysed by biliverdin reductase: blvra (140480601).
* Bilirubin <=> Biliverdin. Bilirubin + NADP+ <=> Biliverdin + NADPH + H+ (R02393, EC 1.3.1.24). Catalysed by biliverdin reductase: blvra.
* Long-chain acyl-CoA <=> Long-chain fatty acid. Long-chain acyl-CoA + H2O <=> Long-chain fatty acid + CoA (R09450, EC 3.1.2.2). Catalysed by acyl-coenzyme A thioesterase 1/2/4: 140476479; acyl-coenzyme A thioesterase 7: acot7 (140486964).
* Long-chain acyl-CoA <=> Long-chain alcohol. Long-chain acyl-CoA + 2 NADPH + 2 H+ <=> Long-chain alcohol + 2 NADP+ + CoA (R10104, EC 1.2.1.84). Catalysed by alcohol-forming fatty acyl-CoA reductase: 140458063, far1 (140493726).
* (S)-3-Hydroxybutanoyl-CoA <=> Crotonoyl-CoA. (S)-3-Hydroxybutanoyl-CoA <=> Crotonoyl-CoA + H2O (R03026, EC 4.2.1.17). Catalysed by enoyl-CoA hydratase: echs1 (140484655); enoyl-CoA hydratase / long-chain 3-hydroxyacyl-CoA dehydrogenase: 140467200.
* (S)-2-Methylbutanoyl-CoA <=> 2-Methylbut-2-enoyl-CoA. (S)-2-Methylbutanoyl-CoA + Acceptor <=> 2-Methylbut-2-enoyl-CoA + Reduced acceptor (R03172, EC 1.3.8.1, 1.3.8.5, 1.3.8.7). Catalysed by butyryl-CoA dehydrogenase: acads; acyl-CoA dehydrogenase: acadm; short-chain 2-methylacyl-CoA dehydrogenase: acadsb.
* Links (S)-2-Methylbutanoyl-CoA and CoA. (S)-2-Methylbutanoyl-CoA + Enzyme N6-(dihydrolipoyl)lysine <=> CoA + [Dihydrolipoyllysine-residue (2-methylpropanoyl)transferase] S-(2-methylbutanoyl)dihydrolipoyllysine (R03174, EC 2.3.1.168). Catalysed by 2-oxoisovalerate dehydrogenase E2 component (dihydrolipoyl transacylase): dbt (140479724).
* 5-Phosphoribosylamine <=> 5'-Phosphoribosylglycinamide. ATP + 5-Phosphoribosylamine + Glycine <=> ADP + Orthophosphate + 5'-Phosphoribosylglycinamide (R04144, EC 6.3.4.13). Catalysed by phosphoribosylamine--glycine ligase / phosphoribosylglycinamide formyltransferase / phosphoribosylformylglycinamidine cyclo-ligase: gart (140486426).
* 5'-Phosphoribosylglycinamide <=> 5'-Phosphoribosyl-N-formylglycinamide. 10-Formyltetrahydrofolate + 5'-Phosphoribosylglycinamide <=> Tetrahydrofolate + 5'-Phosphoribosyl-N-formylglycinamide (R04325, EC 2.1.2.2). Catalysed by phosphoribosylamine--glycine ligase / phosphoribosylglycinamide formyltransferase / phosphoribosylformylglycinamidine cyclo-ligase: gart.
* 5'-Phosphoribosyl-N-formylglycinamide <=> 2-(Formamido)-N1-(5'-phosphoribosyl)acetamidine. ATP + 5'-Phosphoribosyl-N-formylglycinamide + L-Glutamine + H2O <=> ADP + Orthophosphate + 2-(Formamido)-N1-(5'-phosphoribosyl)acetamidine + L-Glutamate (R04463, EC 6.3.5.3). Catalysed by phosphoribosylformylglycinamidine synthase: pfas (140454054).
* 2-(Formamido)-N1-(5'-phosphoribosyl)acetamidine <=> Aminoimidazole ribotide. ATP + 2-(Formamido)-N1-(5'-phosphoribosyl)acetamidine <=> ADP + Orthophosphate + Aminoimidazole ribotide (R04208, EC 6.3.3.1). Catalysed by phosphoribosylamine--glycine ligase / phosphoribosylglycinamide formyltransferase / phosphoribosylformylglycinamidine cyclo-ligase: gart.
* 1-(5-Phospho-D-ribosyl)-5-amino-4-imidazolecarboxylate <=> Aminoimidazole ribotide. 1-(5-Phospho-D-ribosyl)-5-amino-4-imidazolecarboxylate <=> Aminoimidazole ribotide + CO2 (R04209, EC 4.1.1.21). Catalysed by phosphoribosylaminoimidazole carboxylase / phosphoribosylaminoimidazole-succinocarboxamide synthase: paics (140476889).
* 1-(5-Phospho-D-ribosyl)-5-amino-4-imidazolecarboxylate <=> 1-(5'-Phosphoribosyl)-5-amino-4-(N-succinocarboxamide)-imidazole. ATP + 1-(5-Phospho-D-ribosyl)-5-amino-4-imidazolecarboxylate + L-Aspartate <=> ADP + Orthophosphate + 1-(5'-Phosphoribosyl)-5-amino-4-(N-succinocarboxamide)-imidazole (R04591, EC 6.3.2.6). Catalysed by phosphoribosylaminoimidazole carboxylase / phosphoribosylaminoimidazole-succinocarboxamide synthase: paics.
* 1-(5'-Phosphoribosyl)-5-amino-4-(N-succinocarboxamide)-imidazole <=> 1-(5'-Phosphoribosyl)-5-amino-4-imidazolecarboxamide. 1-(5'-Phosphoribosyl)-5-amino-4-(N-succinocarboxamide)-imidazole <=> Fumarate + 1-(5'-Phosphoribosyl)-5-amino-4-imidazolecarboxamide (R04559, EC 4.3.2.2). Catalysed by adenylosuccinate lyase: adsl (140489175).
* 1-(5'-Phosphoribosyl)-5-amino-4-imidazolecarboxamide <=> 1-(5'-Phosphoribosyl)-5-formamido-4-imidazolecarboxamide. 10-Formyltetrahydrofolate + 1-(5'-Phosphoribosyl)-5-amino-4-imidazolecarboxamide <=> Tetrahydrofolate + 1-(5'-Phosphoribosyl)-5-formamido-4-imidazolecarboxamide (R04560, EC 2.1.2.3). Catalysed by phosphoribosylaminoimidazolecarboxamide formyltransferase / IMP cyclohydrolase: atic.
* (2S,3S)-3-Hydroxy-2-methylbutanoyl-CoA <=> 2-Methylacetoacetyl-CoA. (2S,3S)-3-Hydroxy-2-methylbutanoyl-CoA + NAD+ <=> 2-Methylacetoacetyl-CoA + NADH + H+ (R04203, EC 1.1.1.178, 1.1.1.35). Catalysed by 3-hydroxyacyl-CoA dehydrogenase: hadh; 3-hydroxyacyl-CoA dehydrogenase / 3-hydroxy-2-methylbutyryl-CoA dehydrogenase: 140470064.
* (2S,3S)-3-Hydroxy-2-methylbutanoyl-CoA <=> 2-Methylbut-2-enoyl-CoA. (2S,3S)-3-Hydroxy-2-methylbutanoyl-CoA <=> 2-Methylbut-2-enoyl-CoA + H2O (R04204, EC 4.2.1.17). Catalysed by enoyl-CoA hydratase: echs1; enoyl-CoA hydratase / long-chain 3-hydroxyacyl-CoA dehydrogenase: 140467200.
* Lathosterol <=> 7-Dehydrocholesterol. Lathosterol + 2 Ferrocytochrome b5 + Oxygen + 2 H+ <=> 7-Dehydrocholesterol + 2 Ferricytochrome b5 + 2 H2O (R07215, EC 1.14.19.20). Catalysed by Delta7-sterol 5-desaturase: sc5d.
* 1,7-Dimethylxanthine <=> 1,7-Dimethyluric acid. 1,7-Dimethylxanthine + Oxygen + H2O <=> 1,7-Dimethyluric acid + Hydrogen peroxide (R07977, EC 1.17.3.2). Catalysed by xanthine dehydrogenase/oxidase: 140483790.
* alpha-D-Glucose <=> alpha-D-Glucose 6-phosphate. alpha-D-Glucose + ADP <=> alpha-D-Glucose 6-phosphate + AMP (R09085, EC 2.7.1.147). Catalysed by ADP-dependent glucokinase: adpgk, adpgk2.
* Very-long-chain (3R)-3-hydroxyacyl-CoA <=> Very-long-chain 3-oxoacyl-CoA. Very-long-chain (3R)-3-hydroxyacyl-CoA + NADP+ <=> Very-long-chain 3-oxoacyl-CoA + NADPH + H+ (R10826, EC 1.1.1.330). Catalysed by 17beta-estradiol 17-dehydrogenase / very-long-chain 3-oxoacyl-CoA reductase: hsd20b2 (140492612), hsd17b12a (140493792).
* Very-long-chain (3R)-3-hydroxyacyl-CoA <=> Very-long-chain trans-2,3-dehydroacyl-CoA. Very-long-chain (3R)-3-hydroxyacyl-CoA <=> Very-long-chain trans-2,3-dehydroacyl-CoA + H2O (R10827, EC 4.2.1.134). Catalysed by very-long-chain (3R)-3-hydroxyacyl-CoA dehydratase: hacd3 (140469109), hacd1 (140480688), hacd2 (140482430), hacd4 (140491835).
* Very-long-chain trans-2,3-dehydroacyl-CoA <=> Very-long-chain acyl-CoA. Very-long-chain acyl-CoA + NADP+ <=> Very-long-chain trans-2,3-dehydroacyl-CoA + NADPH + H+ (R10828, EC 1.3.1.93). Catalysed by very-long-chain enoyl-CoA reductase: tecrb (140467971), 140480058.
* UDP-glucose <=> D-Glucose 1-phosphate. UDP-glucose + H2O <=> UMP + D-Glucose 1-phosphate (R00287, EC 3.6.1.9). Catalysed by ectonucleotide pyrophosphatase/phosphodiesterase family member 1/3: 140462919, 140462927.
* UDP-glucose <=> D-Glucose 1-phosphate. UTP + D-Glucose 1-phosphate <=> Diphosphate + UDP-glucose (R00289, EC 2.7.7.9). Catalysed by UTP--glucose-1-phosphate uridylyltransferase: ugp2b (140483369).
* UDP-glucose <=> Amylose. UDP-glucose + Amylose <=> UDP + Amylose (R00292, EC 2.4.1.11, 2.4.1.242). Catalysed by glycogenin: 140478717, gyg2 (140481147).
* Sucrose <=> D-Fructose. Sucrose + H2O <=> D-Fructose + D-Glucose (R00801, EC 3.2.1.20). Catalysed by maltase-glucoamylase: si (140478978); lysosomal alpha-glucosidase: 140464019.
* (S)-3-Methyl-2-oxopentanoic acid + Enzyme N6-(lipoyl)lysine <=> [Dihydrolipoyllysine-residue (2-methylpropanoyl)transferase] S-(2-methylbutanoyl)dihydrolipoyllysine + CO2 (R04225, EC 1.2.4.4). Catalysed by 2-oxoisovalerate dehydrogenase E1 component subunit alpha: bckdha (140454507); 2-oxoisovalerate dehydrogenase E1 component subunit beta: bckdhb (140458778).
* Episterol + 2 Ferrocytochrome b5 + Oxygen + 2 H+ <=> 5,7,24(28)-Ergostatrienol + 2 Ferricytochrome b5 + 2 H2O (R07505). Catalysed by Delta7-sterol 5-desaturase: sc5d.
* Enzyme N6-(dihydrolipoyl)lysine + NAD+ <=> Enzyme N6-(lipoyl)lysine + NADH + H+ (R07618, EC 1.8.1.4). Catalysed by dihydrolipoyl dehydrogenase: dld.

Other genes on the map:
* bpnt2 (140462990): Golgi-resident PAP phosphatase [K15759; EC 3.1.3.7]

Modules complete in this genome:
* Heme biosynthesis, animals and fungi, glycine => heme (M00868)
